Glycolysis / Gluconeogenesis in Campylobacter jejuni subsp. jejuni M1
Subsystem of 645464.3 (emmamglass/Bacterial_Pathogens_GENRE_Database), a genome-scale metabolic model of Campylobacter jejuni subsp. jejuni M1. It holds 18 reactions and 20 genes.
The model file names no subsystems; reactions are grouped by the subsystem or pathway that their identifiers have in BiGG, VMH, KEGG or MetaCyc, so a group may be only a fragment of its pathway.
Gene identifiers with a prefix, such as cju:C8J_1436, appear to be sequence matches in KEGG and can belong to other species.

- ATP + CoA + Acetate => PPi + AMP + Acetyl-CoA + H+ in the cytosol. Acetyl-Coa Synthetase (EC 6.2.1.1), encoded by cju:C8J_1436.
- CoA + Pyruvate + 2 Oxidizedferredoxin <=> CO2 + Acetyl-CoA + H+ + 2 Reducedferredoxin in the cytosol. pyruvate synthase (EC 1.2.7.-, 1.2.7.1), encoded by cju:C8J_0498 or cju:C8J_0497 or cju:C8J_1381.
- Glucose-1-phosphate <=> D-glucose-6-phosphate in the cytosol. Phosphoglucomutase (EC 5.4.2.2, 5.4.2.5), encoded by cjm:CJM1_1364 or scou:SCORR_v1c07590.
- D-glucose-6-phosphate <=> beta-D-Glucose 6-phosphate in the cytosol. Glucose-6-Phosphate Isomerase (EC 5.1.3.15, 5.3.1.9), encoded by cju:C8J_1434.
- beta-D-Glucose 6-phosphate <=> D-fructose-6-phosphate in the cytosol. Glucose-6-Phosphate Isomerase (EC 5.3.1.9), encoded by cju:C8J_1434.
- ATP + 3-Phosphoglycerate <=> ADP + 1,3-Bisphospho-D-glycerate in the cytosol. 3-PGK (EC 2.7.2.3), encoded by cjm:CJM1_1359.
- NAD + Phosphate + Glyceraldehyde3-phosphate <=> NADH + H+ + 1,3-Bisphospho-D-glycerate in the cytosol. 3-phosphoglyceraldehyde dehydrogenase (EC 1.2.1.12, 1.2.1.59), encoded by cjm:CJM1_1360.
- 3-Phosphoglycerate <=> 2-Phospho-D-glycerate in the cytosol. 2-Phospho-D-glycerate 2,3-phosphomutase (EC 5.4.2.1, 5.4.2.11, 5.4.2.12), encoded by cju:C8J_0409.
- 2-Phospho-D-glycerate <=> H2O + Phosphoenolpyruvate in the cytosol. 14-3-2-protein (EC 4.2.1.11), encoded by cjj:CJJ81176_1668.
- ADP + Phosphoenolpyruvate + H+ <=> ATP + Pyruvate in the cytosol. ATP:pyruvate 2-O-phosphotransferase (EC 2.7.1.40), encoded by cju:C8J_0367.
- Pyruvate + TPP + H+ => CO2 + 2-Hydroxyethyl-ThPP in the cytosol. pyruvate dehydrogenase E1 component alpha subunit (EC 1.2.4.1, 2.2.1.6, 4.1.1.1), encoded by cje:Cj0575 or cju:C8J_0536.
- L-Lactate + NAD <=> NADH + Pyruvate + H+ in the cytosol. (S)-Lactate:NAD+ oxidoreductase (EC 1.1.1.27), encoded by cju:C8J_1111.
- ATP + Oxaloacetate <=> ADP + CO2 + Phosphoenolpyruvate in the cytosol. ATP:oxaloacetate carboxy-lyase (transphosphorylating) (EC 4.1.1.49), encoded by cju:C8J_0869.
- 6-O-phosphonato-alpha-D-glucopyranose <=> 6-O-phosphonato-beta-D-fructofuranose in the cytosol. RXN-6182 (EC 5.3.1.9), encoded by cju:C8J_1434.
- 1,6-di-O-phosphonato-beta-D-fructofuranose + H2O <=> Phosphate + 6-O-phosphonato-beta-D-fructofuranose in the cytosol. D-fructose 1,6-diphosphatase (EC 3.1.3.11), encoded by cju:C8J_0787.
- Ethanol + NAD <=> NADH + H+ + Acetaldehyde in the cytosol. ALCOHOL-DEHYDROG-RXN (EC 1.1.1.1, 1.1.1.71), encoded by xyl:ET495_11770.
- 1,6-di-O-phosphonato-beta-D-fructofuranose <=> Glycerone-phosphate + Glyceraldehyde3-phosphate in the cytosol. 1,6-Diphosphofructose aldolase (EC 4.1.2.13), encoded by cju:C8J_0559.
- Glyceraldehyde3-phosphate <=> Glycerone-phosphate in the cytosol. Triosephosphate Isomerase (EC 5.3.1.1), encoded by cjm:CJM1_1358.